One subsystem of Model Exported from COBRA Toolbox (hongzhonglu/yeast_GEM_multi_omics_analysis), a genome-scale metabolic model of Saccharomyces cerevisiae S288C: 14 reactions and 16 genes.

- 2-oxoglutarate + L-aspartate ⇌ L-glutamate + oxaloacetate in the cytoplasm. aspartate transaminase, encoded by AAT2.
- 2-oxoglutarate + L-alanine ⇌ L-glutamate + pyruvate in the cytoplasm. L-alanine transaminase, encoded by ALT1.
- Threo-3-hydroxy-L-aspartate ⇌ ammonium + oxaloacetate in the cytoplasm. threo-3-hydroxy-L-aspartate ammonia-lyase, encoded by SRY1. added after new annotation (PR #142)
- 2-oxoglutarate + L-aspartate ⇌ L-glutamate + oxaloacetate in the cytoplasm. aspartate transaminase, encoded by AAT2.
- H+ + L-glutamate → carbon dioxide + gamma-aminobutyrate in the cytoplasm. glutamate decarboxylase, encoded by GAD1.
- 2-oxoglutarate + gamma-aminobutyrate → L-glutamate + succinic semialdehyde in the cytoplasm. 4-aminobutyrate transaminase, encoded by UGA1.
- ammonium + ATP + L-glutamate → ADP + H+ + L-glutamine + phosphate in the cytoplasm. glutamine synthetase, encoded by GLN1.
- ATP + H2O + L-aspartate + L-glutamine → AMP + diphosphate + H+ + L-asparagine + L-glutamate in the cytoplasm. asparagine synthase (glutamine-hydrolysing), encoded by ASN2 or ASN1.
- H2O + L-asparagine → ammonium + L-aspartate in the cytoplasm. L-asparaginase, encoded by ASP1.
- 2-oxoglutarate + L-alanine ⇌ L-glutamate + pyruvate in the cytoplasm. L-Alanine:2-oxoglutarate aminotransferase, encoded by ALT2. added after new annotation (PR #142)
- D-fructose 6-phosphate + L-glutamine → alpha-D-glucosamine 6-phosphate + L-glutamate in the cytoplasm. glutamine-fructose-6-phosphate transaminase, encoded by YMR084W or GFA1. alternative MetaNetX ID MNXR124393 (PR #220)
- H2O + NADP(+) + succinic semialdehyde → 2 H+ + NADPH + succinate in the cytoplasm. succinate-semialdehyde dehydrogenase (NADP), encoded by UGA2.
- H2O + 2-Oxoglutaramate ⇌ 2-oxoglutarate + ammonium in the cytoplasm. Monoamide of a dicarboxylic acid amidohydrolase, encoded by NIT3. added after new annotation (PR #142)
- 2-oxoglutarate + ammonium + H+ + NADPH → H2O + L-glutamate + NADP(+) in the cytoplasm. glutamate dehydrogenase (NADP), encoded by GDH3 or GDH1.

Genes: UGA1, ASN2, ASN1, AAT2, GAD1, GDH3, GDH1, GLN1, YMR084W, GFA1, ALT1, ASP1, UGA2, SRY1, ALT2, NIT3

Subsystem: Alanine, aspartate and glutamate metabolism